Microcystis_aeruginosa_DIANCHI905_net_KBase_model (jackmeersman/ComputationalBiologyResearch): Fatty acid biosynthesis
Organism: Microcystis aeruginosa FACHB-905 = DIANCHI905
27 reactions and 33 genes.
The model file names no subsystems; reactions are grouped by the subsystem or pathway that their identifiers have in BiGG, VMH, KEGG or MetaCyc, so a group may be only a fragment of its pathway.

reaction | equation | compartment | EC | gene rule | PMID
rxn05324_c0: Dodecanoyl acyl carrier protein malonyl CoA C acyltransferasedecarboxylating oxoacyl and enoyl reducing | NADH + 2 H+ + (2E)-Dodecenoyl-[acp] -> NAD + Dodecanoyl-ACP | cytosol_0 | 1.3.1.9, 2.3.1.86 | kb|g.25797.CDS.2161 | -
rxn05345_c0: dodecanoyl acyl carrier protein malonyl acyl carrier protein C acyltransferase decarboxylating | Dodecanoyl-ACP + Malonyl-acyl-carrierprotein- -> CO2 + 3-oxotetradecanoyl-acp + ACP | cytosol_0 | 2.3.1.179, 2.3.1.180, 2.3.1.41 | ((kb|g.25797.CDS.4009 or kb|g.25797.CDS.79) and (kb|g.25797.CDS.1320)) or ((kb|g.25797.CDS.4628)) | -
rxn05342_c0: 3R 3 Hydroxytetradecanoyl acyl carrier protein NADP oxidoreductase | NADP + HMA <-> NADPH + 3-oxotetradecanoyl-acp | cytosol_0 | 1.1.1.100, 2.3.1.85, 2.3.1.86 | kb|g.25797.CDS.2588 or kb|g.25797.CDS.4495 or kb|g.25797.CDS.366 or kb|g.25797.CDS.403 or kb|g.25797.CDS.175 | -
rxn05458_c0: Acyl carrier protein acetyltransferase | CoA + H+ + hexadecanoyl-acp <-> Palmitoyl-CoA + ACP | cytosol_0 | - | kb|g.25797.CDS.1029 or kb|g.25797.CDS.1940 or kb|g.25797.CDS.701 or kb|g.25797.CDS.1411 or kb|g.25797.CDS.817 or kb|g.25797.CDS.609 or kb|g.25797.CDS.1771 or kb|g.25797.CDS.21 | -
rxn05465_c0: Malonyl CoA acyl carrier protein S malonyltransferase | H+ + Malonyl-CoA + ACP <-> CoA + Malonyl-acyl-carrierprotein- | cytosol_0 | 2.3.1.39, 2.3.1.85, 2.3.1.86 | kb|g.25797.CDS.1940 or kb|g.25797.CDS.1029 or kb|g.25797.CDS.817 or kb|g.25797.CDS.1411 or kb|g.25797.CDS.701 or kb|g.25797.CDS.21 or kb|g.25797.CDS.1771 or kb|g.25797.CDS.609 | -
rxn05346_c0: butyryl acyl carrier protein malonyl acyl carrier protein C acyltransferase decarboxylating | Butyryl-ACP + Malonyl-acyl-carrierprotein- -> CO2 + 3-Oxohexanoyl-[acp] + ACP | cytosol_0 | 2.3.1.179, 2.3.1.180, 2.3.1.41 | ((kb|g.25797.CDS.79 or kb|g.25797.CDS.4009) and (kb|g.25797.CDS.1320)) or ((kb|g.25797.CDS.4628)) | -
rxn05337_c0: (3R)-3-Hydroxyhexanoyl-[acyl-carrier-protein]:NADP+ oxidoreductase | NADP + D-3-Hydroxyhexanoyl-[acp] <-> NADPH + 3-Oxohexanoyl-[acp] | cytosol_0 | 1.1.1.100, 2.3.1.85, 2.3.1.86 | kb|g.25797.CDS.366 or kb|g.25797.CDS.2588 or kb|g.25797.CDS.4495 or kb|g.25797.CDS.175 or kb|g.25797.CDS.403 | -
rxn05349_c0: acetyl-CoA:[acyl-carrier-protein] S-acetyltransferase | Acetyl-CoA + ACP <-> CoA + Acetyl-ACP | cytosol_0 | 2.3.1.179, 2.3.1.180, 2.3.1.38 | (kb|g.25797.CDS.79 or kb|g.25797.CDS.4009) and (kb|g.25797.CDS.1320) | -
rxn05347_c0: Acyl acyl carrier protein malonyl acyl carrier protein C acyltransferase decarboxylating | Malonyl-acyl-carrierprotein- + Acetyl-ACP -> CO2 + Acetoacetyl-ACP + ACP | cytosol_0 | 2.3.1.179, 2.3.1.180, 2.3.1.41 | ((kb|g.25797.CDS.1320) and (kb|g.25797.CDS.4009 or kb|g.25797.CDS.79)) or ((kb|g.25797.CDS.4628)) | -
rxn05339_c0: (3R)-3-Hydroxybutanoyl-[acyl-carrier protein]:NADP+ oxidoreductase | NADP + (R)-3-Hydroxybutanoyl-[acyl-carrier protein] <-> NADPH + Acetoacetyl-ACP | cytosol_0 | 1.1.1.100, 2.3.1.85, 2.3.1.86 | kb|g.25797.CDS.2588 or kb|g.25797.CDS.4495 or kb|g.25797.CDS.366 or kb|g.25797.CDS.403 or kb|g.25797.CDS.175 | -
rxn05350_c0: hexanoyl acyl carrier protein malonyl acyl carrier protein C acyltransferase decarboxylating | H+ + Hexanoyl-ACP + Malonyl-acyl-carrierprotein- -> CO2 + 3-oxooctanoyl-acp + ACP | cytosol_0 | 2.3.1.179, 2.3.1.180, 2.3.1.41 | ((kb|g.25797.CDS.79 or kb|g.25797.CDS.4009) and (kb|g.25797.CDS.1320)) or ((kb|g.25797.CDS.4628)) | -
rxn05341_c0: (3R)-3-Hydroxyoctanoyl-[acyl-carrier-protein]:NADP+ oxidoreductase | NADP + (R)-3-Hydroxyoctanoyl-[acyl-carrier protein] <-> NADPH + H+ + 3-oxooctanoyl-acp | cytosol_0 | 1.1.1.100, 2.3.1.85, 2.3.1.86 | kb|g.25797.CDS.4495 or kb|g.25797.CDS.2588 or kb|g.25797.CDS.366 or kb|g.25797.CDS.403 or kb|g.25797.CDS.175 | -
rxn05348_c0: Decanoyl acyl carrier protein malonyl acyl carrier protein C acyltransferase decarboxylating | Decanoyl-ACP + Malonyl-acyl-carrierprotein- -> CO2 + 3-oxododecanoyl-acp + ACP | cytosol_0 | 2.3.1.179, 2.3.1.180, 2.3.1.41 | ((kb|g.25797.CDS.4009 or kb|g.25797.CDS.79) and (kb|g.25797.CDS.1320)) or ((kb|g.25797.CDS.4628)) | -
rxn05340_c0: (3R)-3-Hydroxydodecanoyl-[acyl-carrier-protein]:NADP+ oxidoreductase | NADP + D-3-Hydroxydodecanoyl-[acp] <-> NADPH + 3-oxododecanoyl-acp | cytosol_0 | 1.1.1.100, 2.3.1.85, 2.3.1.86 | kb|g.25797.CDS.2588 or kb|g.25797.CDS.4495 or kb|g.25797.CDS.366 or kb|g.25797.CDS.403 or kb|g.25797.CDS.175 | -
rxn05344_c0: Tetradecanoyl acyl carrier protein malonyl acyl carrier protein C acyltransferase decarboxylating | Myristoyl-ACP + Malonyl-acyl-carrierprotein- -> CO2 + 3-oxohexadecanoyl-acp + ACP | cytosol_0 | 2.3.1.179, 2.3.1.180, 2.3.1.41 | ((kb|g.25797.CDS.79 or kb|g.25797.CDS.4009) and (kb|g.25797.CDS.1320)) or ((kb|g.25797.CDS.4628)) | -
rxn05336_c0: (3R)-3-Hydroxypalmitoyl-[acyl-carrier-protein]:NADP+ oxidoreductase | NADP + R-3-hydroxypalmitoyl-acyl-carrierprotein- <-> NADPH + 3-oxohexadecanoyl-acp | cytosol_0 | 1.1.1.100, 2.3.1.85, 2.3.1.86 | kb|g.25797.CDS.366 or kb|g.25797.CDS.2588 or kb|g.25797.CDS.4495 or kb|g.25797.CDS.175 or kb|g.25797.CDS.403 | -
rxn05343_c0: Octanoyl acyl carrier protein malonyl acyl carrier protein C acyltransferase decarboxylating | Octanoyl-ACP + Malonyl-acyl-carrierprotein- -> CO2 + 3-oxodecanoyl-acp + ACP | cytosol_0 | 2.3.1.179, 2.3.1.180, 2.3.1.41 | ((kb|g.25797.CDS.1320) and (kb|g.25797.CDS.79 or kb|g.25797.CDS.4009)) or ((kb|g.25797.CDS.4628)) | -
rxn05338_c0: (3R)-3-Hydroxydecanoyl-[acyl-carrier-protein]:NADP+ oxidoreductase | NADP + (R)-3-Hydroxydecanoyl-[acyl-carrier protein] <-> NADPH + H+ + 3-oxodecanoyl-acp | cytosol_0 | 1.1.1.100, 2.3.1.85, 2.3.1.86 | kb|g.25797.CDS.366 or kb|g.25797.CDS.4495 or kb|g.25797.CDS.2588 or kb|g.25797.CDS.175 or kb|g.25797.CDS.403 | -
rxn05327_c0: Decanoyl acyl carrier protein malonyl CoA C acyltransferasedecarboxylating oxoacyl and enoyl reducing | NADH + 2 H+ + (2E)-Decenoyl-[acp] -> NAD + Decanoyl-ACP | cytosol_0 | 1.3.1.9, 2.3.1.86 | kb|g.25797.CDS.2161 | -
rxn05322_c0: Butyryl acyl carrier protein malonyl CoA C acyltransferasedecarboxylating oxoacyl and enoyl reducing | NADH + 2 H+ + But-2-enoyl-[acyl-carrier protein] -> NAD + Butyryl-ACP | cytosol_0 | 1.3.1.9, 2.3.1.86 | kb|g.25797.CDS.2161 | -
rxn07579_c0: rxn07579 | NADH + H+ + (2E)-Octadecenoyl-[acp] <-> NAD + Stearoyl-[acyl-carrier protein] | cytosol_0 | 1.3.1.-, 1.3.1.9 | kb|g.25797.CDS.2161 | -
rxn05325_c0: Octanoyl acyl carrier protein malonyl CoA C acyltransferasedecarboxylating oxoacyl and enoyl reducing | NADH + H+ + (2E)-Octenoyl-[acp] -> NAD + Octanoyl-ACP | cytosol_0 | 1.3.1.9, 2.3.1.86 | kb|g.25797.CDS.2161 | -
rxn00947_c0: Palmitate:CoA ligase (AMP-forming) | ATP + CoA + Palmitate -> PPi + AMP + H+ + Palmitoyl-CoA | cytosol_0 | 6.2.1.3 | kb|g.25797.CDS.283 or kb|g.25797.CDS.731 or kb|g.25797.CDS.1404 or kb|g.25797.CDS.1450 or kb|g.25797.CDS.449 or kb|g.25797.CDS.1345 or kb|g.25797.CDS.1283 or kb|g.25797.CDS.671 or kb|g.25797.CDS.104 or kb|g.25797.CDS.47 or kb|g.25797.CDS.59 or kb|g.25797.CDS.220 or kb|g.25797.CDS.324 or kb|g.25797.CDS.348 | -
rxn00533_c0: Acetyl-CoA:carbon-dioxide ligase (ADP-forming) | ATP + Acetyl-CoA + H2CO3 <-> ADP + Phosphate + H+ + Malonyl-CoA | cytosol_0 | 6.4.1.2 | kb|g.25797.CDS.185 | -
rxn05328_c0: Hexadecanoyl acyl carrier protein malonyl CoA C acyltransferasedecarboxylating oxoacyl and enoyl reducing | NADH + H+ + (2E)-Hexadecenoyl-[acp] -> NAD + hexadecanoyl-acp | cytosol_0 | 1.3.1.9, 2.3.1.86 | kb|g.25797.CDS.2161 | -
rxn05323_c0: Tetradecanoyl acyl carrier protein malonyl CoA C acyltransferasedecarboxylating oxoacyl and enoyl reducing | NADH + 2 H+ + (2E)-Tetradecenoyl-[acp] -> NAD + Myristoyl-ACP | cytosol_0 | 1.3.1.9, 2.3.1.86 | kb|g.25797.CDS.2161 | -
rxn05326_c0: Hexanoyl acyl carrier protein malonyl CoA C acyltransferasedecarboxylating oxoacyl and enoyl reducing | NADH + H+ + (2E)-Hexenoyl-[acp] -> NAD + Hexanoyl-ACP | cytosol_0 | 1.3.1.9, 2.3.1.86 | kb|g.25797.CDS.2161 | -

Genes: kb|g.25797.CDS.79, kb|g.25797.CDS.4009, kb|g.25797.CDS.1320, kb|g.25797.CDS.4628, kb|g.25797.CDS.2161, kb|g.25797.CDS.1029, kb|g.25797.CDS.1940, kb|g.25797.CDS.701, kb|g.25797.CDS.1411, kb|g.25797.CDS.817, kb|g.25797.CDS.609, kb|g.25797.CDS.1771, kb|g.25797.CDS.21, kb|g.25797.CDS.366, kb|g.25797.CDS.2588, kb|g.25797.CDS.4495, kb|g.25797.CDS.175, kb|g.25797.CDS.403, kb|g.25797.CDS.283, kb|g.25797.CDS.731, kb|g.25797.CDS.1404, kb|g.25797.CDS.1450, kb|g.25797.CDS.449, kb|g.25797.CDS.1345, kb|g.25797.CDS.1283, kb|g.25797.CDS.671, kb|g.25797.CDS.104, kb|g.25797.CDS.47, kb|g.25797.CDS.59, kb|g.25797.CDS.220, kb|g.25797.CDS.324, kb|g.25797.CDS.348, kb|g.25797.CDS.185